Heme synthesis in Salmonella enterica subsp enterica serovar Heidelberg str CFSAN00325
Subsystem of AGORA2 Salmonella enterica subsp enterica serovar Heidelberg str CFSAN00325, a genome-scale metabolic model of Salmonella enterica subsp enterica serovar Heidelberg str CFSAN00325, version 2.01. It holds 9 reactions and 8 genes.

reaction | equation | compartment | EC | gene rule | PMID
Ferrochelatase, Cytosol | Fe2+ + Protoporphyrin -> 2 H+ + Protoheme | cytosol | - | CFSAN00325_RS44895 | -
Heme O synthase | Farnesyl diphosphate + H2O + Protoheme -> Heme O + Diphosphate | cytosol | 2.5.1.- | CFSAN00325_RS45140 | -
glutamate-1-semialdehyde aminotransferase | L-Glutamate 1-semialdehyde <-> 5-Amino-4-oxopentanoate | cytosol | 5.4.3.8 | CFSAN00325_RS36625 | -
Porphobilinogen Synthase | 2 5-Amino-4-oxopentanoate -> 2 H2O + H+ + Porphobilinogen | cytosol | 4.2.1.24 | CFSAN00325_RS45480 | -
Hydroxymethylbilane Synthase | H2O + 4 Porphobilinogen -> Hydroxymethylbilane + 4 Ammonium | cytosol | 2.5.1.61, 4.3.1.8 | CFSAN00325_RS24230 | -
Uroporphyrinogen-Iii Synthase | Hydroxymethylbilane -> H2O + Uroporphyrinogen III | cytosol | 4.2.1.75 | CFSAN00325_RS24235 | -
Uroporphyrinogen Decarboxylase (Uroporphyrinogen Iii) | 4 H+ + Uroporphyrinogen III -> 4 CO2 + Coproporphyrinogen III | cytosol | 4.1.1.37 | CFSAN00325_RS26635 | -
Coproporphyrinogen Oxidase (O2 Required) | Coproporphyrinogen III + 2 H+ + O2 -> 2 CO2 + 2 H2O + Protoporphyrinogen IX | cytosol | 1.3.3.3 | CFSAN00325_RS24935 | -
uroporphyrinogen decarboxylase (uroporphyrinogen I) | UroporphyrinogenI + 4 H+ -> 4 CO2 + Coproporphyrinogen I | cytosol | 4.1.1.37 | CFSAN00325_RS26635 | -